Sulfur metabolism in Pseudomonas putida KT2440
Subsystem of m9-EX_ttdca_e:3.19-myristic_acidContext_Model (extrevaro/e-merlin), a genome-scale metabolic model of Pseudomonas putida KT2440. It holds 5 reactions and 8 genes.
The model file names no subsystems; reactions are grouped by the subsystem or pathway that their identifiers have in BiGG, VMH, KEGG or MetaCyc, so a group may be only a fragment of its pathway.

1. Adenosine 5'-phosphosulfate reductase;, EC 1.8.4.10
   Adenosine 5'-phosphosulfate + Reduced thioredoxin => AMP C10H12N5O7P + 2 H+ + Sulfite + Oxidized thioredoxin  (cytosol)
   Genes: (PP_0510 and PP_2328) or (PP_2328 and PP_5069) or (PP_2328 and PP_5215)

2. Adenosine 5  phosphosulfate reductase
   Adenosine 5'-phosphosulfate + Glutaredoxin (reduced) => AMP C10H12N5O7P + 2 H+ + Glutaredoxin (oxidized) + Sulfite  (cytosol)
   Genes: (PP_2328 and PP_2958) or (PP_2328 and PP_5054)

3. FMNH2 dependent monooxygenase  pentanesulfonate
   Reduced FMN + O2 + Pentanesulfonate => FMN C17H19N4O9P + H+ + H2O + Sulfite + Pentanal  (cytosol)
   Genes: PP_0238

4. FMNH2 dependent dimethylsulfone monooxygenase
   2 Reduced FMN + Dimethyl sulfone + 2 O2 => 2 FMN C17H19N4O9P + Formaldehyde + H+ + 2 H2O + Methanesulfonate  (cytosol)
   Genes: PP_2765

5. FMNH2 dependent monooxygenase
   Reduced FMN + O2 + Taurine C2H7NO3S => Aminoacetaldehyde + FMN C17H19N4O9P + H+ + H2O + Sulfite  (cytosol)
   Genes: PP_0238

Genes: PP_0510, PP_2328, PP_5069, PP_5215, PP_2958, PP_5054, PP_0238, PP_2765